Path2Models BMID000000142807: Aminobenzoate degradation
Organism: Lactobacillus brevis KB290
2 reactions and 2 genes.
The model assigns no subsystems; reactions are grouped by the KEGG pathway of their KEGG reaction, so a group may be only a fragment of its pathway. Arrows are two-way because the pipeline did not curate directions.

- H2O + Benzoyl phosphate <=> 2 H(+) + benzoate + phosphate in the intracellular. Benzoyl phosphate phosphohydrolase (EC 3.6.1.7), encoded by LVISKB_0957.
- H2O + benzamide <=> NH4(+) + benzoate in the intracellular. Acylamide aminohydrolase (EC 3.5.1.13, 3.5.1.4, 3.5.5.1), encoded by LVISKB_1373.

Genes: LVISKB_0957, LVISKB_1373